2702.457 (emmamglass/bacterialvaginosis_interactions): Valine, leucine and isoleucine degradation
Organism: Gardnerella vaginalis
4 reactions and 3 genes.
The model file names no subsystems; reactions are grouped by the subsystem or pathway that their identifiers have in BiGG, VMH, KEGG or MetaCyc, so a group may be only a fragment of its pathway.
Gene identifiers with a prefix, such as gva:HMPREF0424_0858, appear to be sequence matches in KEGG and can belong to other species.

reaction | equation | compartment | EC | gene rule | PMID
rxn38055_c: Valine Transaminase | 2-Oxoglutarate + L-Valine <-> 3-Methyl-2-oxobutanoate + L-Glutamate | cytosol | 2.6.1.42, 2.6.1.6 | gva:HMPREF0424_0858 | -
rxn38053_c: Isoleucine Transaminase | L-Isoleucine + 2-Oxoglutarate <-> 3MOP + L-Glutamate | cytosol | 2.6.1.42 | gva:HMPREF0424_0858 | -
rxn38054_c: BRANCHED-CHAINAMINOTRANSFERLEU-RXN | L-Leucine + 2-Oxoglutarate <-> 4MOP + L-Glutamate | cytosol | 2.6.1.42, 2.6.1.6, 2.6.1.67 | gva:HMPREF0424_0858 | -
rxn20619_c: Propionyl-Coa Carboxylase | ATP + Propionyl-CoA + H2CO3 -> D-methylmalonyl-CoA + ADP + Phosphate + H+ | cytosol | 6.4.1.3 | gva:HMPREF0424_1199 or gvh:HMPREF9231_0304 | -

Genes: gva:HMPREF0424_0858, gva:HMPREF0424_1199, gvh:HMPREF9231_0304